# Biosynthesis of amino acids - Limosilactobacillus fermentum IFO 3956
KEGG pathway lfe01230
Organism: Limosilactobacillus fermentum IFO 3956 (Prokaryotes > Bacteria > Bacilli > Limosilactobacillus)
Projected from a reference pathway through KEGG orthologs, so not all of it need apply to this organism.
Class: Pathway map

Lysine biosynthesis, acetyl-DAP pathway, aspartate => lysine (module M00525, complete in this genome)
1. L-Aspartate => 4-Phospho-L-aspartate. ATP + L-Aspartate <=> ADP + 4-Phospho-L-aspartate (R00480, EC 2.7.2.4). Catalysed by aspartate kinase: LAF_0853.
2. 4-Phospho-L-aspartate => L-Aspartate 4-semialdehyde. L-Aspartate 4-semialdehyde + Orthophosphate + NADP+ <=> 4-Phospho-L-aspartate + NADPH + H+ (R02291, EC 1.2.1.11). Catalysed by aspartate-semialdehyde dehydrogenase: LAF_0860.
3. L-Aspartate 4-semialdehyde => (2S,4S)-4-Hydroxy-2,3,4,5-tetrahydrodipicolinate. L-Aspartate 4-semialdehyde + Pyruvate <=> (2S,4S)-4-Hydroxy-2,3,4,5-tetrahydrodipicolinate + H2O (R10147, EC 4.3.3.7). Catalysed by 4-hydroxy-tetrahydrodipicolinate synthase: LAF_0857.
4. (2S,4S)-4-Hydroxy-2,3,4,5-tetrahydrodipicolinate => 2,3,4,5-Tetrahydrodipicolinate. 2,3,4,5-Tetrahydrodipicolinate + NAD+ + H2O <=> (2S,4S)-4-Hydroxy-2,3,4,5-tetrahydrodipicolinate + NADH + H+ (R04198, EC 1.17.1.8). Catalysed by 4-hydroxy-tetrahydrodipicolinate reductase: LAF_0858. Alternatively: 2,3,4,5-Tetrahydrodipicolinate + NADP+ + H2O <=> (2S,4S)-4-Hydroxy-2,3,4,5-tetrahydrodipicolinate + NADPH + H+ (R04199, EC 1.17.1.8). Catalysed by 4-hydroxy-tetrahydrodipicolinate reductase: LAF_0858.
5. 2,3,4,5-Tetrahydrodipicolinate => N-Acetyl-L-2-amino-6-oxopimelate. 2,3,4,5-Tetrahydrodipicolinate + Acetyl-CoA + H2O <=> N-Acetyl-L-2-amino-6-oxopimelate + CoA (R04364, EC 2.3.1.89). Catalysed by tetrahydrodipicolinate N-acetyltransferase: LAF_0855.
6. N-Acetyl-L-2-amino-6-oxopimelate => N6-Acetyl-LL-2,6-diaminoheptanedioate. N6-Acetyl-LL-2,6-diaminoheptanedioate + 2-Oxoglutarate <=> N-Acetyl-L-2-amino-6-oxopimelate + L-Glutamate (R04467, EC 2.6.1.-). Catalysed by aminotransferase: LAF_0031, LAF_0136, LAF_0859.
7. N6-Acetyl-LL-2,6-diaminoheptanedioate => LL-2,6-Diaminoheptanedioate. N6-Acetyl-LL-2,6-diaminoheptanedioate + H2O <=> Acetate + LL-2,6-Diaminoheptanedioate (R02733, EC 3.5.1.47). Catalysed by N-acetyldiaminopimelate deacetylase: LAF_0856.
8. LL-2,6-Diaminoheptanedioate <=> meso-2,6-Diaminoheptanedioate (R02735, EC 5.1.1.7). Catalysed by diaminopimelate epimerase: LAF_0852.
9. meso-2,6-Diaminoheptanedioate => L-Lysine. meso-2,6-Diaminoheptanedioate <=> L-Lysine + CO2 (R00451, EC 4.1.1.20). Catalysed by diaminopimelate decarboxylase: LAF_0854.

Histidine biosynthesis, PRPP => histidine (module M00026, complete in this genome)
1. 5-Phospho-alpha-D-ribose 1-diphosphate => 1-(5-Phospho-D-ribosyl)-ATP. 1-(5-Phospho-D-ribosyl)-ATP + Diphosphate <=> ATP + 5-Phospho-alpha-D-ribose 1-diphosphate (R01071, EC 2.4.2.17). Catalysed by ATP phosphoribosyltransferase: LAF_0756; ATP phosphoribosyltransferase regulatory subunit: LAF_0755.
2. 1-(5-Phospho-D-ribosyl)-ATP => Phosphoribosyl-AMP. 1-(5-Phospho-D-ribosyl)-ATP + H2O <=> Phosphoribosyl-AMP + Diphosphate (R04035, EC 3.6.1.31). Catalysed by phosphoribosyl-ATP pyrophosphohydrolase: LAF_0763.
3. Phosphoribosyl-AMP => 5-(5-Phospho-D-ribosylaminoformimino)-1-(5-phosphoribosyl)-imidazole-4-carboxamide. Phosphoribosyl-AMP + H2O <=> 5-(5-Phospho-D-ribosylaminoformimino)-1-(5-phosphoribosyl)-imidazole-4-carboxamide (R04037, EC 3.5.4.19). Catalysed by phosphoribosyl-AMP cyclohydrolase: LAF_0762.
4. 5-(5-Phospho-D-ribosylaminoformimino)-1-(5-phosphoribosyl)-imidazole-4-carboxamide <=> N-(5'-Phospho-D-1'-ribulosylformimino)-5-amino-1-(5''-phospho-D-ribosyl)-4-imidazolecarboxamide (R04640, EC 5.3.1.16). Catalysed by phosphoribosylformimino-5-aminoimidazole carboxamide ribotide isomerase: LAF_0760.
5. N-(5'-Phospho-D-1'-ribulosylformimino)-5-amino-1-(5''-phospho-D-ribosyl)-4-imidazolecarboxamide => D-erythro-1-(Imidazol-4-yl)glycerol 3-phosphate. N-(5'-Phospho-D-1'-ribulosylformimino)-5-amino-1-(5''-phospho-D-ribosyl)-4-imidazolecarboxamide + L-Glutamine <=> D-erythro-1-(Imidazol-4-yl)glycerol 3-phosphate + 1-(5'-Phosphoribosyl)-5-amino-4-imidazolecarboxamide + L-Glutamate (R04558, EC 4.3.2.10). Catalysed by imidazole glycerol-phosphate synthase subunit HisF: LAF_0761; imidazole glycerol-phosphate synthase subunit HisH: LAF_0753, LAF_0759.
6. D-erythro-1-(Imidazol-4-yl)glycerol 3-phosphate => 3-(Imidazol-4-yl)-2-oxopropyl phosphate. D-erythro-1-(Imidazol-4-yl)glycerol 3-phosphate <=> 3-(Imidazol-4-yl)-2-oxopropyl phosphate + H2O (R03457, EC 4.2.1.19). Catalysed by imidazoleglycerol-phosphate dehydratase: LAF_0758.
7. 3-(Imidazol-4-yl)-2-oxopropyl phosphate => L-Histidinol phosphate. L-Histidinol phosphate + 2-Oxoglutarate <=> 3-(Imidazol-4-yl)-2-oxopropyl phosphate + L-Glutamate (R03243, EC 2.6.1.9). Catalysed by histidinol-phosphate aminotransferase: LAF_0764.
8. L-Histidinol phosphate => L-Histidinol. L-Histidinol phosphate + H2O <=> L-Histidinol + Orthophosphate (R03013, EC 3.1.3.15). Catalysed by histidinol-phosphatase (PHP family): LAF_0754.
9. L-Histidinol => L-Histidinal. L-Histidinol + NAD+ <=> L-Histidinal + NADH + H+ (R03012, EC 1.1.1.23). Catalysed by histidinol dehydrogenase: LAF_0757.
10. L-Histidinal => L-Histidine. L-Histidinal + H2O + NAD+ <=> L-Histidine + NADH + H+ (R01163, EC 1.1.1.23). Catalysed by histidinol dehydrogenase: LAF_0757.

Glycolysis, core module involving three-carbon compounds (module M00002, complete in this genome)
1. Glycerone phosphate <=> D-Glyceraldehyde 3-phosphate. D-Glyceraldehyde 3-phosphate <=> Glycerone phosphate (R01015, EC 5.3.1.1). Catalysed by triosephosphate isomerase (TIM): LAF_0365, LAF_0415.
2. D-Glyceraldehyde 3-phosphate <=> 3-Phospho-D-glyceroyl phosphate. D-Glyceraldehyde 3-phosphate + Orthophosphate + NAD+ <=> 3-Phospho-D-glyceroyl phosphate + NADH + H+ (R01061, EC 1.2.1.12). Catalysed by glyceraldehyde 3-phosphate dehydrogenase (phosphorylating): LAF_0363.
3. 3-Phospho-D-glyceroyl phosphate <=> 3-Phospho-D-glycerate. ATP + 3-Phospho-D-glycerate <=> ADP + 3-Phospho-D-glyceroyl phosphate (R01512, EC 2.7.2.3). Catalysed by phosphoglycerate kinase: LAF_0364.
4. 3-Phospho-D-glycerate <=> 2-Phospho-D-glycerate. 2-Phospho-D-glycerate <=> 3-Phospho-D-glycerate (R01518, EC 5.4.2.11). Catalysed by 2,3-bisphosphoglycerate-dependent phosphoglycerate mutase: LAF_0135, LAF_0250.
5. 2-Phospho-D-glycerate <=> Phosphoenolpyruvate. 2-Phospho-D-glycerate <=> Phosphoenolpyruvate + H2O (R00658, EC 4.2.1.11). Catalysed by enolase 1/2/3: LAF_0366.
6. Phosphoenolpyruvate => Pyruvate. ATP + Pyruvate <=> ADP + Phosphoenolpyruvate (R00200, EC 2.7.1.40). Catalysed by pyruvate kinase: LAF_0868.

Threonine biosynthesis, aspartate => homoserine => threonine (module M00018, complete in this genome)
1. L-Aspartate => 4-Phospho-L-aspartate. Reaction R00480 (LAF_0853), as in step 1 of module M00525.
2. 4-Phospho-L-aspartate => L-Aspartate 4-semialdehyde. Reaction R02291 (LAF_0860), as in step 2 of module M00525.
3. L-Aspartate 4-semialdehyde => L-Homoserine. L-Homoserine + NAD+ <=> L-Aspartate 4-semialdehyde + NADH + H+ (R01773, EC 1.1.1.3). Catalysed by homoserine dehydrogenase: LAF_0825, LAF_1145. Alternatively: L-Homoserine + NADP+ <=> L-Aspartate 4-semialdehyde + NADPH + H+ (R01775, EC 1.1.1.3). Catalysed by homoserine dehydrogenase: LAF_0825, LAF_1145.
4. L-Homoserine => O-Phospho-L-homoserine. ATP + L-Homoserine <=> ADP + O-Phospho-L-homoserine (R01771, EC 2.7.1.39). Catalysed by homoserine kinase: LAF_1146.
5. O-Phospho-L-homoserine => L-Threonine. O-Phospho-L-homoserine + H2O <=> L-Threonine + Orthophosphate (R01466, EC 4.2.3.1). Catalysed by threonine synthase: LAF_1144.

Ornithine biosynthesis, glutamate => ornithine (module M00028, complete in this genome)
1. L-Glutamate => N-Acetyl-L-glutamate. Acetyl-CoA + L-Glutamate <=> CoA + N-Acetyl-L-glutamate (R00259, EC 2.3.1.1). Catalysed by glutamate N-acetyltransferase / amino-acid N-acetyltransferase: LAF_0725.
2. N-Acetyl-L-glutamate => N-Acetyl-L-glutamate 5-phosphate. ATP + N-Acetyl-L-glutamate <=> ADP + N-Acetyl-L-glutamate 5-phosphate (R02649, EC 2.7.2.8). Catalysed by acetylglutamate kinase: LAF_0724.
3. N-Acetyl-L-glutamate 5-phosphate => N-Acetyl-L-glutamate 5-semialdehyde. N-Acetyl-L-glutamate 5-semialdehyde + Orthophosphate + NADP+ <=> N-Acetyl-L-glutamate 5-phosphate + NADPH + H+ (R03443, EC 1.2.1.38). Catalysed by N-acetyl-gamma-glutamyl-phosphate reductase: LAF_0726.
4. N-Acetyl-L-glutamate 5-semialdehyde => N-Acetylornithine. N-Acetylornithine + 2-Oxoglutarate <=> N-Acetyl-L-glutamate 5-semialdehyde + L-Glutamate (R02283, EC 2.6.1.11). Catalysed by acetylornithine/N-succinyldiaminopimelate aminotransferase: LAF_0723.
5. N-Acetylornithine => L-Ornithine. N-Acetylornithine + L-Glutamate <=> L-Ornithine + N-Acetyl-L-glutamate (R02282, EC 2.3.1.35). Catalysed by glutamate N-acetyltransferase / amino-acid N-acetyltransferase: LAF_0725.

Pentose phosphate pathway, non-oxidative phase, fructose-6P => ribose-5P (module M00007, complete in this genome)
1. D-Fructose 6-phosphate + D-Glyceraldehyde 3-phosphate <=> D-Erythrose 4-phosphate + D-Xylulose 5-phosphate (R01067, EC 2.2.1.1). Catalysed by transketolase: LAF_1721.
2. D-Erythrose 4-phosphate + D-Fructose 6-phosphate <=> Sedoheptulose 7-phosphate + D-Glyceraldehyde 3-phosphate. Sedoheptulose 7-phosphate + D-Glyceraldehyde 3-phosphate <=> D-Erythrose 4-phosphate + D-Fructose 6-phosphate (R08575, EC 2.2.1.2). Catalysed by transaldolase: LAF_1722.
3. Sedoheptulose 7-phosphate + D-Glyceraldehyde 3-phosphate <=> D-Ribose 5-phosphate + D-Xylulose 5-phosphate (R01641, EC 2.2.1.1). Catalysed by transketolase: LAF_1721.
4. D-Xylulose 5-phosphate <=> D-Ribulose 5-phosphate. D-Ribulose 5-phosphate <=> D-Xylulose 5-phosphate (R01529, EC 5.1.3.1). Catalysed by ribulose-phosphate 3-epimerase: LAF_1246.
5. D-Ribulose 5-phosphate <=> D-Ribose 5-phosphate. D-Ribose 5-phosphate <=> D-Ribulose 5-phosphate (R01056, EC 5.3.1.6). Catalysed by ribose 5-phosphate isomerase A: LAF_0254, LAF_1725.

Proline biosynthesis, glutamate => proline (module M00015, complete in this genome)
1. L-Glutamate => L-Glutamyl 5-phosphate. ATP + L-Glutamate <=> ADP + L-Glutamyl 5-phosphate (R00239, EC 2.7.2.11). Catalysed by glutamate 5-kinase: LAF_1357.
2. L-Glutamyl 5-phosphate => L-Glutamate 5-semialdehyde. L-Glutamate 5-semialdehyde + Orthophosphate + NADP+ <=> L-Glutamyl 5-phosphate + NADPH + H+ (R03313, EC 1.2.1.41). Catalysed by glutamate-5-semialdehyde dehydrogenase: LAF_1356.
3. L-Glutamate 5-semialdehyde => (S)-1-Pyrroline-5-carboxylate. L-Glutamate 5-semialdehyde <=> (S)-1-Pyrroline-5-carboxylate + H2O (R03314). Non-enzymatic.
4. (S)-1-Pyrroline-5-carboxylate => L-Proline. L-Proline + NADP+ <=> (S)-1-Pyrroline-5-carboxylate + NADPH + H+ (R01251, EC 1.5.1.2). Catalysed by pyrroline-5-carboxylate reductase: LAF_1394.

Arginine biosynthesis, ornithine => arginine (module M00844, complete in this genome)
1. Carbamoyl phosphate + L-Ornithine => L-Citrulline. Carbamoyl phosphate + L-Ornithine <=> Orthophosphate + L-Citrulline (R01398, EC 2.1.3.3). Catalysed by ornithine carbamoyltransferase: LAF_0298.
2. L-Citrulline + L-Aspartate => N-(L-Arginino)succinate. ATP + L-Citrulline + L-Aspartate <=> AMP + Diphosphate + N-(L-Arginino)succinate (R01954, EC 6.3.4.5). Catalysed by argininosuccinate synthase: LAF_1625.
3. N-(L-Arginino)succinate => L-Arginine + Fumarate. N-(L-Arginino)succinate <=> Fumarate + L-Arginine (R01086, EC 4.3.2.1). Catalysed by argininosuccinate lyase: LAF_1624.

Cysteine biosynthesis, serine => cysteine (module M00021, complete in this genome)
1. L-Serine => O-Acetyl-L-serine. L-Serine + Acetyl-CoA <=> O-Acetyl-L-serine + CoA (R00586, EC 2.3.1.30). Catalysed by serine O-acetyltransferase: LAF_0345.
2. O-Acetyl-L-serine + Hydrogen sulfide => L-Cysteine. O-Acetyl-L-serine + Hydrogen sulfide <=> L-Cysteine + Acetate (R00897, EC 2.5.1.47). Catalysed by cysteine synthase: LAF_0346, LAF_0974.

Lysine biosynthesis, succinyl-DAP pathway, aspartate => lysine (module M00016, partly present)
1. L-Aspartate => 4-Phospho-L-aspartate. Reaction R00480 (LAF_0853), as in step 1 of module M00525.
2. 4-Phospho-L-aspartate => L-Aspartate 4-semialdehyde. Reaction R02291 (LAF_0860), as in step 2 of module M00525.
3. L-Aspartate 4-semialdehyde => (2S,4S)-4-Hydroxy-2,3,4,5-tetrahydrodipicolinate. Reaction R10147 (LAF_0857), as in step 3 of module M00525.
4. (2S,4S)-4-Hydroxy-2,3,4,5-tetrahydrodipicolinate => 2,3,4,5-Tetrahydrodipicolinate. Reaction R04198 (LAF_0858), as in step 4 of module M00525. Alternatively: Reaction R04199 (LAF_0858), as in step 4 of module M00525.
5. 2,3,4,5-Tetrahydrodipicolinate => N-Succinyl-2-L-amino-6-oxoheptanedioate. Reaction R04365. No gene is listed for this step.
6. N-Succinyl-2-L-amino-6-oxoheptanedioate => N-Succinyl-LL-2,6-diaminoheptanedioate. N-Succinyl-LL-2,6-diaminoheptanedioate + 2-Oxoglutarate <=> N-Succinyl-2-L-amino-6-oxoheptanedioate + L-Glutamate (R04475, EC 2.6.1.17). Catalysed by acetylornithine/N-succinyldiaminopimelate aminotransferase: LAF_0723.
7. N-Succinyl-LL-2,6-diaminoheptanedioate => LL-2,6-Diaminoheptanedioate. N-Succinyl-LL-2,6-diaminoheptanedioate + H2O <=> Succinate + LL-2,6-Diaminoheptanedioate (R02734, EC 3.5.1.18). Catalysed by succinyl-diaminopimelate desuccinylase: LAF_0056, LAF_0788, LAF_1015.
8. LL-2,6-Diaminoheptanedioate => meso-2,6-Diaminoheptanedioate. Reaction R02735 (LAF_0852), as in step 8 of module M00525.
9. meso-2,6-Diaminoheptanedioate => L-Lysine. Reaction R00451 (LAF_0854), as in step 9 of module M00525.

Methionine biosynthesis, aspartate => homoserine => methionine (module M00017, partly present)
1. L-Aspartate => 4-Phospho-L-aspartate. Reaction R00480 (LAF_0853), as in step 1 of module M00525.
2. 4-Phospho-L-aspartate => L-Aspartate 4-semialdehyde. Reaction R02291 (LAF_0860), as in step 2 of module M00525.
3. L-Aspartate 4-semialdehyde => L-Homoserine. Reaction R01773 (LAF_0825, LAF_1145), as in step 3 of module M00018. Alternatively: Reaction R01775 (LAF_0825, LAF_1145), as in step 3 of module M00018.
4. L-Homoserine => O-Succinyl-L-homoserine. Succinyl-CoA + L-Homoserine <=> CoA + O-Succinyl-L-homoserine (R01777, EC 2.3.1.46). Catalysed by homoserine O-succinyltransferase/O-acetyltransferase: LAF_0826.
5. O-Succinyl-L-homoserine => L-Cystathionine. O-Succinyl-L-homoserine + L-Cysteine <=> L-Cystathionine + Succinate (R03260, EC 2.5.1.48). Catalysed by cystathionine gamma-synthase: LAF_0815.
6. From the product of step 3: L-Homoserine => O-Phospho-L-homoserine. Reaction R01771 (LAF_1146), as in step 4 of module M00018.
7. O-Phospho-L-homoserine => L-Cystathionine. Reaction R13363. No gene is listed for this step.
8. L-Cystathionine => L-Homocysteine. L-Cystathionine + H2O <=> L-Homocysteine + Ammonia + Pyruvate (R01286, EC 4.4.1.13). Catalysed by cysteine-S-conjugate beta-lyase: LAF_0814, LAF_0973; cysteine-S-conjugate beta-lyase: LAF_0942.
9. L-Homocysteine => L-Methionine. Reaction R00946 or R04405. No gene is listed for this step.

Isoleucine biosynthesis, pyruvate => 2-oxobutanoate (module M00535, partly present)
1. Pyruvate => (R)-2-Methylmalate. Reaction R07399. No gene is listed for this step.
2. (R)-2-Methylmalate => 2-Methylmaleate. (R)-2-Methylmalate <=> 2-Methylmaleate + H2O (R03896, EC 4.2.1.35). Catalysed by 3-isopropylmalate/(R)-2-methylmalate dehydratase large subunit: LAF_0964; 3-isopropylmalate/(R)-2-methylmalate dehydratase small subunit: LAF_0963.
3. 2-Methylmaleate => D-erythro-3-Methylmalate. 2-Methylmaleate + H2O <=> D-erythro-3-Methylmalate (R03898, EC 4.2.1.35). Catalysed by 3-isopropylmalate/(R)-2-methylmalate dehydratase large subunit: LAF_0964; 3-isopropylmalate/(R)-2-methylmalate dehydratase small subunit: LAF_0963.
4. D-erythro-3-Methylmalate => 2-Oxobutanoate. 2-Oxobutanoate + CO2 + NADH + H+ <=> D-erythro-3-Methylmalate + NAD+ (R00994, EC 1.1.1.85). Catalysed by 3-isopropylmalate dehydrogenase: LAF_0965.

Cysteine biosynthesis, methionine => cysteine (module M00609, partly present)
1. L-Methionine => S-Adenosyl-L-methionine. Orthophosphate + Diphosphate + S-Adenosyl-L-methionine <=> ATP + L-Methionine + H2O (R00177, EC 2.5.1.6). Catalysed by S-adenosylmethionine synthetase: LAF_1358.
2. S-Adenosyl-L-methionine => S-Adenosyl-L-homocysteine. Reaction R10404. No gene is listed for this step.
3. S-Adenosyl-L-homocysteine => S-Ribosyl-L-homocysteine. S-Adenosyl-L-homocysteine + H2O <=> S-Ribosyl-L-homocysteine + Adenine (R00194, EC 3.2.2.9). Catalysed by adenosylhomocysteine nucleosidase: LAF_0586.
4. S-Ribosyl-L-homocysteine => L-Homocysteine. S-Ribosyl-L-homocysteine <=> (S)-4,5-Dihydroxypentane-2,3-dione + L-Homocysteine (R01291, EC 4.4.1.21). Catalysed by S-ribosylhomocysteine lyase: LAF_1600.
5. L-Homocysteine => L-Cystathionine. Reaction R10305. No gene is listed for this step.
6. L-Cystathionine => L-Cysteine. Reaction R01001. No gene is listed for this step.

Serine biosynthesis, glycerate-3P => serine (module M00020, partly present)
1. 3-Phospho-D-glycerate <=> 3-Phosphonooxypyruvate. 3-Phospho-D-glycerate + NAD+ <=> 3-Phosphonooxypyruvate + NADH + H+ (R01513, EC 1.1.1.95). Catalysed by D-3-phosphoglycerate dehydrogenase / 2-oxoglutarate reductase: LAF_0769, LAF_0891, LAF_1801.
2. 3-Phosphonooxypyruvate <=> O-Phospho-L-serine. O-Phospho-L-serine + 2-Oxoglutarate <=> 3-Phosphonooxypyruvate + L-Glutamate (R04173, EC 2.6.1.52). Catalysed by phosphoserine aminotransferase: LAF_0768.
3. O-Phospho-L-serine => L-Serine. Reaction R00582. No gene is listed for this step.

Further reactions
  Pyruvate => (S)-2-Acetolactate. (S)-2-Acetolactate + CO2 <=> 2 Pyruvate (R00226, EC 2.2.1.6). Catalysed by acetolactate synthase I/II/III large subunit: LAF_1022.
  3-Methyl-2-oxobutanoic acid <=> L-Valine. L-Valine + 2-Oxoglutarate <=> 3-Methyl-2-oxobutanoic acid + L-Glutamate (R01214, EC 2.6.1.42). Catalysed by branched-chain amino acid aminotransferase: LAF_0347, LAF_0922.
  2-Oxobutanoate => (S)-2-Aceto-2-hydroxybutanoate. Pyruvate + 2-Oxobutanoate <=> (S)-2-Aceto-2-hydroxybutanoate + CO2 (R08648, EC 2.2.1.6). Catalysed by acetolactate synthase I/II/III large subunit: LAF_1022.
  (S)-3-Methyl-2-oxopentanoic acid <=> L-Isoleucine. L-Isoleucine + 2-Oxoglutarate <=> (S)-3-Methyl-2-oxopentanoic acid + L-Glutamate (R02199, EC 2.6.1.42). Catalysed by branched-chain amino acid aminotransferase: LAF_0347, LAF_0922.
  Shikimate => Shikimate 3-phosphate. ATP + Shikimate <=> ADP + Shikimate 3-phosphate (R02412, EC 2.7.1.71). Catalysed by shikimate kinase: LAF_1104.
  Shikimate 3-phosphate => 5-O-(1-Carboxyvinyl)-3-phosphoshikimate. Phosphoenolpyruvate + Shikimate 3-phosphate <=> Orthophosphate + 5-O-(1-Carboxyvinyl)-3-phosphoshikimate (R03460, EC 2.5.1.19). Catalysed by 3-phosphoshikimate 1-carboxyvinyltransferase: LAF_1106.
  5-O-(1-Carboxyvinyl)-3-phosphoshikimate => Chorismate. 5-O-(1-Carboxyvinyl)-3-phosphoshikimate <=> Chorismate + Orthophosphate (R01714, EC 4.2.3.5). Catalysed by chorismate synthase: LAF_1108.
  Phenylpyruvate => L-Phenylalanine. L-Phenylalanine + 2-Oxoglutarate <=> Phenylpyruvate + L-Glutamate (R00694, EC 2.6.1.9). Catalysed by histidinol-phosphate aminotransferase: LAF_0764.
  Prephenate => 3-(4-Hydroxyphenyl)pyruvate. Prephenate + NAD+ <=> 3-(4-Hydroxyphenyl)pyruvate + CO2 + NADH + H+ (R01728, EC 1.3.1.12). Catalysed by prephenate dehydrogenase: LAF_1105.
  3-(4-Hydroxyphenyl)pyruvate => L-Tyrosine. L-Tyrosine + 2-Oxoglutarate <=> 3-(4-Hydroxyphenyl)pyruvate + L-Glutamate (R00734, EC 2.6.1.9). Catalysed by histidinol-phosphate aminotransferase: LAF_0764.
  Isocitrate => 2-Oxoglutarate. Isocitrate + NADP+ <=> 2-Oxoglutarate + CO2 + NADPH + H+ (R00267, EC 1.1.1.42). Catalysed by isocitrate dehydrogenase: LAF_0939.
  D-Ribose 5-phosphate => 5-Phospho-alpha-D-ribose 1-diphosphate. ATP + D-Ribose 5-phosphate <=> AMP + 5-Phospho-alpha-D-ribose 1-diphosphate (R01049, EC 2.7.6.1). Catalysed by ribose-phosphate pyrophosphokinase: LAF_0196, LAF_0594.
  alpha-Isopropylmalate => (2R,3S)-3-Isopropylmalate. (2R,3S)-3-Isopropylmalate <=> alpha-Isopropylmalate (R10170, EC 4.2.1.33). Catalysed by 3-isopropylmalate/(R)-2-methylmalate dehydratase large subunit: LAF_0964; 3-isopropylmalate/(R)-2-methylmalate dehydratase small subunit: LAF_0963.
  (2R,3S)-3-Isopropylmalate => 4-Methyl-2-oxopentanoate. (2R,3S)-3-Isopropylmalate + NAD+ <=> 4-Methyl-2-oxopentanoate + CO2 + NADH + H+ (R10052, EC 1.1.1.85). Catalysed by 3-isopropylmalate dehydrogenase: LAF_0965.
  L-Aspartate => L-Asparagine. ATP + L-Aspartate + Ammonia <=> AMP + Diphosphate + L-Asparagine (R00483, EC 6.3.1.1). Catalysed by aspartate--ammonia ligase: LAF_1602.
  L-Aspartate => L-Asparagine. ATP + L-Aspartate + L-Glutamine + H2O <=> AMP + Diphosphate + L-Asparagine + L-Glutamate (R00578, EC 6.3.5.4). Catalysed by asparagine synthase (glutamine-hydrolysing): LAF_0646, LAF_1836.
  L-Glutamate => L-Glutamine. ATP + L-Glutamate + Ammonia <=> ADP + Orthophosphate + L-Glutamine (R00253, EC 6.3.1.2). Catalysed by glutamine synthetase: LAF_1275.
  Glycine <=> L-Serine. 5,10-Methylenetetrahydrofolate + Glycine + H2O <=> Tetrahydrofolate + L-Serine (R00945, EC 2.1.2.1). Catalysed by glycine hydroxymethyltransferase: LAF_0430.
  (S)-1-Pyrroline-5-carboxylate => L-Proline. L-Proline + NAD+ <=> (S)-1-Pyrroline-5-carboxylate + NADH + H+ (R01248, EC 1.5.1.2). Catalysed by pyrroline-5-carboxylate reductase: LAF_1394.
  O-Phospho-L-serine => L-Cysteine. O-Phospho-L-serine + Hydrogen sulfide <=> L-Cysteine + Orthophosphate (R07274, EC 2.5.1.47). Catalysed by cysteine synthase: LAF_0346, LAF_0974.
  L-Histidinol => L-Histidine. L-Histidinol + 2 NAD+ + H2O <=> L-Histidine + 2 NADH + 2 H+ (R01158, EC 1.1.1.23). Catalysed by histidinol dehydrogenase: LAF_0757.
  L-Leucine <=> 4-Methyl-2-oxopentanoate. L-Leucine + 2-Oxoglutarate <=> 4-Methyl-2-oxopentanoate + L-Glutamate (R01090, EC 2.6.1.42). Catalysed by branched-chain amino acid aminotransferase: LAF_0347, LAF_0922.

Modules complete in this genome
  Cysteine biosynthesis, serine => cysteine (M00021)
  Histidine biosynthesis, PRPP => histidine (M00026)
  Ornithine biosynthesis, glutamate => ornithine (M00028)
  Glycolysis, core module involving three-carbon compounds (M00002)
  PRPP biosynthesis, ribose-5P => PRPP (M00005)
  Lysine biosynthesis, acetyl-DAP pathway, aspartate => lysine (M00525)
  Pentose phosphate pathway, non-oxidative phase, fructose-6P => ribose-5P (M00007)
  Proline biosynthesis, glutamate => proline (M00015)
  Threonine biosynthesis, aspartate => homoserine => threonine (M00018)
  Arginine biosynthesis, ornithine => arginine (M00844)
